One subsystem of EMBL GEMs Bacillus fordii DSM 16014 CIP 108821, a genome-scale metabolic model of Bacillus fordii DSM 16014 CIP 108821: 37 reactions and 46 genes.
The model file names no subsystems; reactions are grouped by the subsystem or pathway that their identifiers have in BiGG, VMH, KEGG or MetaCyc, so a group may be only a fragment of its pathway.

reaction | equation | compartment | EC | gene rule | PMID
Adenosylmethionine decarboxylase | S-Adenosyl-L-methionine + H+ -> S-Adenosylmethioninamine + CO2 | cytosol | 4.1.1.50 | WP_018706576.1 | -
Spermidine synthase | S-Adenosylmethioninamine + Putrescine -> 5-Methylthioadenosine + H+ + Spermidine | cytosol | 2.5.1.16 | - | -
Methylthioadenosine nucleosidase | 5-Methylthioadenosine + H2O -> 5-Methylthio-D-ribose + Adenine | cytosol | 3.2.2.9 | WP_018705771.1 | -
5-methylthioribose kinase | 5-Methylthio-D-ribose + ATP -> ADP + H+ + 5-Methylthio-5-deoxy-D-ribose 1-phosphate | cytosol | 2.7.1.100 | WP_018707121.1 | -
5-methylthioribose-1-phosphate isomerase | 5-Methylthio-5-deoxy-D-ribose 1-phosphate <-> 5-Methylthio-5-deoxy-D-ribulose 1-phosphate | cytosol | 5.3.1.23 | WP_018707120.1 | -
5-Methylthio-5-deoxy-D-ribulose 1-phosphate dehydratase | 5-Methylthio-5-deoxy-D-ribulose 1-phosphate -> H2O + 2,3-diketo-5-methylthio-1-phosphopentane | cytosol | 4.2.1.109 | - | -
2,3-diketo-5-methylthio-1-phosphopentane degradation reaction | H2O + O2 + 2,3-diketo-5-methylthio-1-phosphopentane -> Formate + 2 H+ + Phosphate + 2-keto-4-methylthiobutyrate | cytosol | - | - | -
2-keto-4-methylthiobutyrate transamination | L-Glutamate + 2-keto-4-methylthiobutyrate -> 2-Oxoglutarate + L-Methionine | cytosol | 2.6.1.5, 2.6.1.57 | WP_018707580.1 | -
4-aminobutyrate transaminase | 4-Aminobutanoate + 2-Oxoglutarate -> L-Glutamate + Succinic semialdehyde | cytosol | 2.6.1.19 | WP_018707982.1 or WP_018708059.1 | -
N-acetylglutamate synthase | Acetyl-CoA + L-Glutamate -> N-Acetyl-L-glutamate + CoA + H+ | cytosol | 2.3.1.1 | WP_018708046.1 or WP_018708047.1 | -
Acetylglutamate kinase | N-Acetyl-L-glutamate + ATP -> N-Acetyl-L-glutamyl 5-phosphate + ADP | cytosol | 2.7.2.8 | WP_018707307.1 | -
N-acetyl-g-glutamyl-phosphate reductase | N-Acetyl-L-glutamate 5-semialdehyde + NADP+ + Phosphate <-> N-Acetyl-L-glutamyl 5-phosphate + H+ + NADPH | cytosol | 1.2.1.38 | WP_018707306.1 | -
Acetylornithine transaminase | N2-Acetyl-L-ornithine + 2-Oxoglutarate <-> N-Acetyl-L-glutamate 5-semialdehyde + L-Glutamate | cytosol | 2.6.1.11 | WP_018707308.1 | -
Glutamate 5-kinase | ATP + L-Glutamate -> ADP + L-Glutamate 5-phosphate | cytosol | 2.7.2.11 | WP_018704883.1 | -
Glutamate-5-semialdehyde dehydrogenase | L-Glutamate 5-phosphate + H+ + NADPH -> L-Glutamate 5-semialdehyde + NADP+ + Phosphate | cytosol | 1.2.1.41 | WP_018704882.1 | -
L-glutamate 5-semialdehyde dehydratase (spontaneous) | L-Glutamate 5-semialdehyde -> 1-Pyrroline-5-carboxylate + H+ + H2O | cytosol | - | none (spontaneous) | -
1-pyrroline-5-carboxylate dehydrogenase | 1-Pyrroline-5-carboxylate + 2 H2O + NAD+ -> L-Glutamate + H+ + NADH | cytosol | 1.5.1.12 | WP_018706950.1 | -
Pyrroline-5-carboxylate reductase | 1-Pyrroline-5-carboxylate + 2 H+ + NADPH -> NADP+ + L-Proline | cytosol | 1.5.1.2 | WP_018705863.1 or WP_018708479.1 | -
Proline dehydrogenase | FAD + L-Proline -> 1-Pyrroline-5-carboxylate + FADH2 + H+ | cytosol | 1.5.99.8 | WP_018706791.1 | -
Succinate-semialdehyde dehydrogenase (NAD) | H2O + NAD+ + Succinic semialdehyde -> 2 H+ + NADH + Succinate | cytosol | 1.2.1.24 | WP_018706657.1 or WP_018707586.1 | -
Succinate-semialdehyde dehydrogenase (NADP) | H2O + NADP+ + Succinic semialdehyde -> 2 H+ + NADPH + Succinate | cytosol | 1.2.1.79 | WP_018706089.1 or WP_018706657.1 or WP_018707586.1 | -
Ornithine transaminase | 2-Oxoglutarate + Ornithine -> L-Glutamate + L-Glutamate 5-semialdehyde | cytosol | 2.6.1.13 | WP_033370167.1 | -
Putrescine Transaminase | 2-Oxoglutarate + Putrescine -> 4-Aminobutanal + L-Glutamate | cytosol | 2.6.1.82 | WP_018707982.1 | -
Aminobutyraldehyde dehydrogenase | 4-Aminobutanal + H2O + NAD+ -> 4-Aminobutanoate + 2 H+ + NADH | cytosol | 1.2.1.3 | WP_018704939.1 or WP_018706629.1 or WP_018708000.1 | -
Aminopeptidase (pro-gly) | H2O + L-Prolinylglycine -> Glycine + L-Proline | cytosol | - | WP_018707654.1 or WP_018708484.1 | -
Carbamoyl-phosphate synthase (glutamine-hydrolysing) | 2 ATP + L-Glutamine + H2O + Bicarbonate -> 2 ADP + Carbamoyl phosphate + L-Glutamate + 2 H+ + Phosphate | cytosol | 6.3.5.5 | (WP_018705201.1 and WP_018705202.1) or (WP_018707309.1 and WP_018707310.1) | -
Ornithine carbamoyltransferase | Carbamoyl phosphate + Ornithine <-> L-Citrulline + H+ + Phosphate | cytosol | 2.1.3.3 | WP_026319840.1 | -
Argininosuccinate synthase | L-Aspartate + ATP + L-Citrulline -> AMP + N(omega)-(L-Arginino)succinate + H+ + Diphosphate | cytosol | 6.3.4.5 | WP_018708780.1 | -
Argininosuccinate lyase | N(omega)-(L-Arginino)succinate <-> L-Arginine + Fumarate | cytosol | 4.3.2.1 | WP_018708779.1 or WP_018709012.1 | -
Arginine decarboxylase | L-Arginine + H+ -> Agmatine + CO2 | cytosol | 4.1.1.19 | WP_018704855.1 | -
Agmatinase | Agmatine + H2O -> Putrescine + Urea | cytosol | 3.5.3.11 | WP_018707717.1 or WP_018708197.1 or WP_018708211.1 or WP_051088709.1 | -
L Arginine pyruvate transaminase | L-Arginine + Pyruvate <-> L-Alanine + 2-Oxoarginine | cytosol | 2.6.1.84 | WP_018705077.1 | -
Oxoarginine decarboxylase | H+ + 2-Oxoarginine -> CO2 + 4-Guanidinobutanal | cytosol | 4.1.1.75 | WP_018708978.1 | -
4 Guanidinobutanoate | H2O + NAD+ + 4-Guanidinobutanal -> 2 H+ + NADH + 4 Guanidinobutanoate | cytosol | 1.2.1.54 | WP_018706476.1 | -
4-Guanidinobutanoate amidinohydrolase | H2O + 4 Guanidinobutanoate -> 4-Aminobutanoate + Urea | cytosol | 3.5.3.7 | WP_018706701.1 | -
Ornithine cyclodeaminase | Ornithine -> Ammonium + L-Proline | cytosol | 4.3.1.12 | WP_018707998.1 or WP_018708885.1 | -
Ornithine Decarboxylase | H+ + Ornithine -> CO2 + Putrescine | cytosol | 4.1.1.17 | WP_018704855.1 | -

Genes: WP_018707982.1, WP_018708059.1, WP_018704939.1, WP_018706629.1, WP_018708000.1, WP_018707307.1, WP_018708046.1, WP_018708047.1, WP_018707308.1, WP_018706576.1, WP_018707717.1, WP_018708197.1, WP_018708211.1, WP_051088709.1, WP_018707306.1, WP_018707654.1, WP_018708484.1, WP_018704855.1, WP_018708779.1, WP_018709012.1, WP_018708780.1, WP_018705077.1, WP_018705201.1, WP_018705202.1, WP_018707309.1, WP_018707310.1, WP_018704882.1, WP_018706476.1, WP_018704883.1, WP_018706701.1, WP_018705771.1, WP_018707120.1, WP_018707121.1, WP_018708978.1, WP_026319840.1, WP_018707998.1, WP_018708885.1, WP_033370167.1, WP_018706950.1, WP_018705863.1, WP_018708479.1, WP_018706791.1, WP_018706657.1, WP_018707586.1, WP_018706089.1, WP_018707580.1

Subsystem: Arginine and proline metabolism